Path2Models BMID000000140731: Starch and sucrose metabolism
Organism: Mycoplasma synoviae (strain 53)
6 reactions and 7 genes.
The model assigns no subsystems; reactions are grouped by the KEGG pathway of their KEGG reaction, so a group may be only a fragment of its pathway. Arrows are two-way because the pipeline did not curate directions.

1. alpha-D-Glucose 6-phosphate ketol-isomerase (MNXR35757_i), EC 5.3.1.9
   beta-D-fructofuranose 6-phosphate(2-) <=> alpha-D-glucose 6-phosphate(2-)  (intracellular)
   Genes: MS53_0483 or MetaCyc_GH37_492_MONOMER

2. beta-D-Glucose 1-phosphate 1,6-phosphomutase (MNXR6562_i), EC 5.4.2.6
   beta-D-glucose 1-phosphate(2-) <=> beta-D-glucose 6-phosphate(2-)  (intracellular)
   Genes: MS53_0106 or MetaCyc_GH37_115_MONOMER

3. Isomaltose 6-alpha-D-glucanohydrolase (MNXR58100_i), EC 3.2.1.10, 3.2.1.21
   H2O + isomaltose <=> D-glucopyranose + alpha-D-glucose  (intracellular)
   Genes: MS53_0108 or MetaCyc_GH37_117_MONOMER

4. 1,4-alpha-D-Glucan glucohydrolase (MNXR14893_i), EC 3.2.1.10, 3.2.1.3
   starch + H2O <=> starch + alpha-D-glucose  (intracellular)
   Genes: MS53_0108

5. R02780 (MNXR15148_i), EC 2.7.1.69
   2 H(+) + alpha,alpha-trehalose 6-phosphate(2-) + Protein histidine <=> alpha,alpha-trehalose + Protein N(pi)-phospho-L-histidine  (intracellular)
   Genes: MS53_0147

6. Protein-N(pai)-phosphohistidine:sugar N(pai)-phosphotransferase (MNXR15560_i), EC 2.7.1.69
   2 H(+) + maltose 6'-phosphate(2-) + Protein histidine <=> maltose + Protein N(pi)-phospho-L-histidine  (intracellular)
   Genes: MS53_0147

Genes: MS53_0483, MetaCyc_GH37_492_MONOMER, MS53_0106, MetaCyc_GH37_115_MONOMER, MS53_0108, MetaCyc_GH37_117_MONOMER, MS53_0147